NdisplodereJUm2807 (maureencarey/paradigm): Oxidative Phosphorylation
Organism: an organism or community that the file does not name
6 reactions and 6 genes.
The model file names no subsystems; reactions are grouped by the subsystem or pathway that their identifiers have in BiGG, VMH, KEGG or MetaCyc, so a group may be only a fragment of its pathway.

1. Thioredoxin reductase (NADPH), EC 1.6.4.5, 1.8.1.9
   H+ + Nicotinamide adenine dinucleotide phosphate - reduced + Oxidized thioredoxin => Nicotinamide adenine dinucleotide phosphate + Reduced thioredoxin  (cytosol)
   Genes: NEDG_01339-t36_1-p1

2. Glycerol-3-phosphate dehydrogenase (menaquinone-8)
   Glycerol 3-phosphate + Menaquinone 8 => Dihydroxyacetone phosphate + Menaquinol 8  (cytosol)
   Genes: NEDG_01360-t36_1-p1

3. Glycerol-3-phosphate dehydrogenase (ubiquinone-8)
   Glycerol 3-phosphate + Ubiquinone-8 => Dihydroxyacetone phosphate + Ubiquinol-8  (cytosol)
   Genes: NEDG_01360-t36_1-p1

4. Calcium transport via ABC system, EC 3.6.3.8
   ATP [cytosol] + Calcium [extracellular space] + H2O [cytosol] => ADP [cytosol] + Calcium [cytosol] + H+ [cytosol] + Phosphate [cytosol]
   Genes: NEDG_01257-t36_1-p1

5. Glycerol-3-phosphate dehydrogenase (demethylmenaquinone-8), EC 1.1.99.5
   2-Demethylmenaquinone 8 + Glycerol 3-phosphate => 2-Demethylmenaquinol 8 + Dihydroxyacetone phosphate  (cytosol)
   Genes: NEDG_01360-t36_1-p1

6. ATP synthase (four protons for one ATP), EC 3.6.3.14
   ADP [cytosol] + 4 H+ [extracellular space] + Phosphate [cytosol] => ATP [cytosol] + H2O [cytosol] + 3 H+ [cytosol]
   Genes: (NEDG_00297-t36_1-p1 and NEDG_01238-t36_1-p1 and NEDG_01333-t36_1-p1) or (NEDG_00297-t36_1-p1 and NEDG_01333-t36_1-p1) or (NEDG_01238-t36_1-p1 and NEDG_01333-t36_1-p1) or (NEDG_01333-t36_1-p1 and NEDG_01333-t36_1-p1) or NEDG_01333-t36_1-p1

Genes: NEDG_01339-t36_1-p1, NEDG_01360-t36_1-p1, NEDG_01257-t36_1-p1, NEDG_00297-t36_1-p1, NEDG_01238-t36_1-p1, NEDG_01333-t36_1-p1